Amino sugar and nucleotide sugar metabolism - Labrenzia sp. VG12
KEGG pathway labr00520
Organism: Labrenzia sp. VG12 (Prokaryotes > Bacteria > Alphaproteobacteria > Labrenzia)
Projected from a reference pathway through KEGG orthologs, so not all of it need apply to this organism.
Class: Metabolism > Glycan biosynthesis and metabolism

UDP-MurNAc biosynthesis, Fru-6P => UDP-MurNAc (module M00995, complete in this genome)
Step 1: D-Fructose 6-phosphate => D-Glucosamine 6-phosphate. L-Glutamine + D-Fructose 6-phosphate <=> L-Glutamate + D-Glucosamine 6-phosphate (R00768, EC 2.6.1.16). Catalysed by glutamine---fructose-6-phosphate transaminase (isomerizing): CHH27_04985, glmS (CHH27_06300).
Step 2: D-Glucosamine 6-phosphate <=> alpha-D-Glucosamine 1-phosphate. alpha-D-Glucosamine 1-phosphate <=> D-Glucosamine 6-phosphate (R02060, EC 5.4.2.10). Catalysed by phosphoglucosamine mutase: CHH27_15835.
Step 3: alpha-D-Glucosamine 1-phosphate => N-Acetyl-alpha-D-glucosamine 1-phosphate. Acetyl-CoA + alpha-D-Glucosamine 1-phosphate <=> CoA + N-Acetyl-alpha-D-glucosamine 1-phosphate (R05332, EC 2.3.1.157). Catalysed by bifunctional UDP-N-acetylglucosamine pyrophosphorylase / glucosamine-1-phosphate N-acetyltransferase: glmU (CHH27_06305).
Step 4: N-Acetyl-alpha-D-glucosamine 1-phosphate => UDP-N-acetyl-alpha-D-glucosamine. UTP + N-Acetyl-alpha-D-glucosamine 1-phosphate <=> Diphosphate + UDP-N-acetyl-alpha-D-glucosamine (R00416, EC 2.7.7.23). Catalysed by bifunctional UDP-N-acetylglucosamine pyrophosphorylase / glucosamine-1-phosphate N-acetyltransferase: glmU.
Step 5: UDP-N-acetyl-alpha-D-glucosamine => UDP-N-acetyl-3-(1-carboxyvinyl)-D-glucosamine. Phosphoenolpyruvate + UDP-N-acetyl-alpha-D-glucosamine <=> UDP-N-acetyl-3-(1-carboxyvinyl)-D-glucosamine + Orthophosphate (R00660, EC 2.5.1.7). Catalysed by UDP-N-acetylglucosamine 1-carboxyvinyltransferase: murA (CHH27_27340).
Step 6: UDP-N-acetyl-3-(1-carboxyvinyl)-D-glucosamine => UDP-N-acetylmuramate. UDP-N-acetylmuramate + NAD+ <=> UDP-N-acetyl-3-(1-carboxyvinyl)-D-glucosamine + NADH + H+ (R03191, EC 1.3.1.98). Catalysed by UDP-N-acetylmuramate dehydrogenase: CHH27_11385. Alternatively: UDP-N-acetylmuramate + NADP+ <=> UDP-N-acetyl-3-(1-carboxyvinyl)-D-glucosamine + NADPH + H+ (R03192, EC 1.3.1.98). Catalysed by UDP-N-acetylmuramate dehydrogenase: CHH27_11385.

UDP-Glc biosynthesis, Glc => UDP-Glc (module M00549, complete in this genome)
Step 1: alpha-D-Glucose => alpha-D-Glucose 6-phosphate. ATP + alpha-D-Glucose <=> ADP + alpha-D-Glucose 6-phosphate (R01786, EC 2.7.1.2). Catalysed by glucokinase: CHH27_24080, CHH27_20515.
Step 2: alpha-D-Glucose 6-phosphate <=> D-Glucose 1-phosphate. D-Glucose 1-phosphate <=> alpha-D-Glucose 6-phosphate (R00959, EC 5.4.2.2). Catalysed by phosphomannomutase / phosphoglucomutase: CHH27_24175.
Step 3: D-Glucose 1-phosphate <=> UDP-glucose. UTP + D-Glucose 1-phosphate <=> Diphosphate + UDP-glucose (R00289, EC 2.7.7.9). Catalysed by UTP--glucose-1-phosphate uridylyltransferase: galU (CHH27_05710).

GDP-Man biosynthesis, Fru-6P => GDP-Man (module M01000, complete in this genome)
Step 1: D-Fructose 6-phosphate <=> D-Mannose 6-phosphate. D-Mannose 6-phosphate <=> D-Fructose 6-phosphate (R00772, EC 5.3.1.8). Catalysed by mannose-1-phosphate guanylyltransferase / mannose-6-phosphate isomerase: CHH27_02980.
Step 2: D-Mannose 6-phosphate <=> D-Mannose 1-phosphate (R01818, EC 5.4.2.8). Catalysed by phosphomannomutase / phosphoglucomutase: CHH27_24175.
Step 3: D-Mannose 1-phosphate <=> GDP-mannose. GTP + D-Mannose 1-phosphate <=> Diphosphate + GDP-mannose (R00885, EC 2.7.7.13). Catalysed by mannose-1-phosphate guanylyltransferase / mannose-6-phosphate isomerase: CHH27_02980.

UDP-GlcA/GalA biosynthesis, UDP-Glc => UDP-GlcA => UDP-GalA (module M00999, complete in this genome)
Step 1: UDP-glucose => UDP-glucuronate. UDP-glucose + H2O + 2 NAD+ <=> UDP-glucuronate + 2 NADH + 2 H+ (R00286, EC 1.1.1.22). Catalysed by UDPglucose 6-dehydrogenase: CHH27_27125.
Step 2: UDP-glucuronate <=> UDP-D-galacturonate (R01385, EC 5.1.3.6). Catalysed by UDP-glucuronate 4-epimerase: CHH27_00620.

UDP-MurNAc biosynthesis, anhMurNAc => UDP-MurNAc (module M00996, partly present)
Step 1: 1,6-Anhydro-N-acetyl-beta-muramate => N-Acetylmuramic acid 6-phosphate. ATP + 1,6-Anhydro-N-acetyl-beta-muramate + H2O <=> ADP + N-Acetylmuramic acid 6-phosphate (R12755, EC 2.7.1.170). Catalysed by anhydro-N-acetylmuramic acid kinase: CHH27_24605.
Step 2: N-Acetylmuramic acid 6-phosphate => N-Acetylmuramate. Reaction R11785. No gene is listed for this step.
Step 3: N-Acetylmuramate => N-Acetylmuramic acid alpha-1-phosphate. N-Acetylmuramate + ATP <=> N-Acetylmuramic acid alpha-1-phosphate + ADP (R11024, EC 2.7.1.221). Catalysed by N-acetylmuramate 1-kinase: CHH27_22135.
Step 4: N-Acetylmuramic acid alpha-1-phosphate => UDP-N-acetylmuramate. N-Acetylmuramic acid alpha-1-phosphate + UTP <=> UDP-N-acetylmuramate + Diphosphate (R11025, EC 2.7.7.99). Catalysed by N-acetyl-alpha-D-muramate 1-phosphate uridylyltransferase: CHH27_22140.

Further reactions
  N-Acetyl-D-glucosamine => N-Acetyl-D-glucosamine 6-phosphate. ATP + N-Acetyl-D-glucosamine <=> ADP + N-Acetyl-D-glucosamine 6-phosphate (R01201, EC 2.7.1.59). Catalysed by N-acetylglucosamine kinase: CHH27_04970.
  UDP-glucose <=> UDP-alpha-D-galactose (R00291, EC 5.1.3.2). Catalysed by UDP-glucose 4-epimerase: galE (CHH27_00615), CHH27_07595.
  N-Acetyl-D-glucosamine 6-phosphate => D-Glucosamine 6-phosphate. N-Acetyl-D-glucosamine 6-phosphate + H2O <=> D-Glucosamine 6-phosphate + Acetate (R02059, EC 3.5.1.25). Catalysed by N-acetylglucosamine-6-phosphate deacetylase: nagA (CHH27_04990).
  N-Acetyl-D-glucosamine => N-Acetyl-alpha-D-glucosamine 1-phosphate. N-Acetyl-D-glucosamine + ATP <=> N-Acetyl-alpha-D-glucosamine 1-phosphate + ADP (R08968, EC 2.7.1.162, 2.7.1.-). Catalysed by N-acetylmuramate 1-kinase: CHH27_22135.
  Chitobiose => N-Acetyl-D-glucosamine. Chitobiose + H2O <=> 2 N-Acetyl-D-glucosamine (R00022, EC 3.2.1.52). Catalysed by beta-N-acetylhexosaminidase: CHH27_05280, CHH27_14500; hexosaminidase: CHH27_04905.
  N-Acetylmuramic acid 6-phosphate <=> N-Acetyl-D-glucosamine 6-phosphate. (R)-Lactate + N-Acetyl-D-glucosamine 6-phosphate <=> N-Acetylmuramic acid 6-phosphate + H2O (R08555, EC 4.2.1.126). Catalysed by N-acetylmuramic acid 6-phosphate etherase: CHH27_04975.
  alpha-D-Glucose 6-phosphate <=> beta-D-Fructose 6-phosphate (R02740, EC 5.3.1.9). Catalysed by glucose-6-phosphate isomerase: CHH27_10585.
  alpha-D-Glucose 6-phosphate <=> D-Fructose 6-phosphate (R13199, EC 5.3.1.9). Catalysed by glucose-6-phosphate isomerase: CHH27_10585.
  D-Glucose 1-phosphate <=> CDP-glucose. CTP + D-Glucose 1-phosphate <=> Diphosphate + CDP-glucose (R00956, EC 2.7.7.33). Catalysed by glucose-1-phosphate cytidylyltransferase: rfbF (CHH27_20950).
  UDP-glucose => UDP-6-sulfoquinovose. UDP-glucose + Sulfite <=> UDP-6-sulfoquinovose + H2O (R05775, EC 3.13.1.1). Catalysed by UDP-sulfoquinovose synthase: CHH27_07605.
  1,4-beta-D-Xylan => D-Xylose. D-Xylose + 1,4-beta-D-Xylan <=> 1,4-beta-D-Xylan + H2O (R01433, EC 3.2.1.37). Catalysed by xylan 1,4-beta-xylosidase: CHH27_24690.
  D-Mannose => D-Mannose 6-phosphate. Protein N(pi)-phospho-L-histidine + D-Mannose <=> Protein histidine + D-Mannose 6-phosphate (R02630, EC 2.7.1.191). Catalysed by mannose PTS system EIIA component: CHH27_22110.
  GDP-mannose => GDP-D-mannuronate. GDP-mannose + H2O + 2 NAD+ <=> GDP-D-mannuronate + 2 NADH + 2 H+ (R00880, EC 1.1.1.132). Catalysed by GDP-mannose 6-dehydrogenase: CHH27_22980.
  D-Fructose => D-Fructose 6-phosphate. ATP + D-Fructose <=> ADP + D-Fructose 6-phosphate (R00760, EC 2.7.1.4). Catalysed by fructokinase: CHH27_10560, CHH27_03715.

Other genes on the map
  CHH27_23610: N-acetylneuraminate synthase [K05304; EC 2.5.1.56, 2.5.1.57, 2.5.1.132]
  CHH27_05705: UDP-N-acetyl-D-galactosamine dehydrogenase [K02474; EC 1.1.1.136, 1.1.1.-]
  CHH27_02695: GDP-mannose 4,6-dehydratase [K01711; EC 4.2.1.47]
  rfbG (CHH27_20945): CDP-glucose 4,6-dehydratase [K01709; EC 4.2.1.45]

Modules complete in this genome
  UDP-Glc biosynthesis, Glc => UDP-Glc (M00549)
  UDP-GlcNAc biosynthesis, prokaryotes, Fru-6P => UDP-GlcNAc (M00909)
  UDP-MurNAc biosynthesis, Fru-6P => UDP-MurNAc (M00995)
  UDP-GlcA/GalA biosynthesis, UDP-Glc => UDP-GlcA => UDP-GalA (M00999)
  GDP-Man biosynthesis, Fru-6P => GDP-Man (M01000)
